One subsystem of . (ModelSEED/MicrobiomeNotebooks), a genome-scale metabolic model of Oscillibacter sp. KLE 1728: 19 reactions and 25 genes.
The model file names no subsystems; reactions are grouped by the subsystem or pathway that their identifiers have in BiGG, VMH, KEGG or MetaCyc, so a group may be only a fragment of its pathway.

reaction | equation | compartment | EC | gene rule | PMID
dihydrolipoylprotein:NAD+ oxidoreductase | NAD + Dihydrolipolprotein ⇌ NADH + H+ + Lipoylprotein | cytosol | 1.8.1.4 | NMLDCG_11155 | -
ATP:L-aspartate 4-phosphotransferase | ATP + L-Aspartate ⇌ ADP + 4-Phospho-L-aspartate | cytosol | 2.7.2.4 | NMLDCG_17665 | -
L-Aspartate-4-semialdehyde:NADP+ oxidoreductase (phosphorylating) | NADPH + H+ + 4-Phospho-L-aspartate → NADP + Phosphate + L-Aspartate4-semialdehyde | cytosol | 1.2.1.11 | NMLDCG_16355 | -
L-Homoserine:NAD+ oxidoreductase | NAD + L-Homoserine ⇌ NADH + H+ + L-Aspartate4-semialdehyde | cytosol | 1.1.1.3 | NMLDCG_17670 | -
L-Homoserine:NADP+ oxidoreductase | NADP + L-Homoserine ⇌ NADPH + H+ + L-Aspartate4-semialdehyde | cytosol | 1.1.1.3 | NMLDCG_17670 | -
ATP:(R)-glycerate 3-phosphotransferase | ATP + Glycerate → ADP + H+ + 3-Phosphoglycerate | cytosol | 2.7.1.31 | NMLDCG_09510 | -
3-Phospho-D-glycerate:NAD+ 2-oxidoreductase | NAD + 3-Phosphoglycerate ⇌ NADH + H+ + 3-Phosphonooxypyruvate | cytosol | 1.1.1.95 | NMLDCG_00670 or NMLDCG_01595 or NMLDCG_01885 or NMLDCG_03075 or NMLDCG_04010 or NMLDCG_09515 or NMLDCG_09550 or NMLDCG_13570 or NMLDCG_16930 | -
3-Phosphoserine:2-oxoglutarate aminotransferase | 2-Oxoglutarate + phosphoserine ⇌ L-Glutamate + 3-Phosphonooxypyruvate | cytosol | 2.6.1.52 | NMLDCG_13580 | -
ATP:L-homoserine O-phosphotransferase | ATP + L-Homoserine → ADP + H+ + O-Phospho-L-homoserine | cytosol | 2.7.1.39 | NMLDCG_17365 | -
O-phospho-L-homoserine phosphate-lyase (adding water;L-threonine-forming) | H2O + O-Phospho-L-homoserine → Phosphate + L-Threonine | cytosol | 4.2.3.1, 4.2.99.2 | NMLDCG_15245 or NMLDCG_17985 | -
L-threonine ammonia-lyase (2-oxobutanoate-forming) | L-Threonine → NH3 + 2-Oxobutyrate | cytosol | 4.3.1.19 | NMLDCG_10125 | -
L-threonine acetaldehyde-lyase (glycine-forming) | L-Threonine ⇌ Glycine + Acetaldehyde | cytosol | 4.1.2.5 | NMLDCG_16240 | -
5,10-Methylenetetrahydrofolate:glycine hydroxymethyltransferase | H2O + Glycine + 5-10-Methylenetetrahydrofolate ⇌ L-Serine + Tetrahydrofolate | cytosol | 2.1.2.1 | NMLDCG_15485 | -
L-serine ammonia-lyase | L-Serine → NH3 + Pyruvate | cytosol | 4.2.1.13, 4.3.1.17, 4.3.1.19 | NMLDCG_10125 or (NMLDCG_00895 and NMLDCG_00890) | -
L-serine hydro-lyase [adding 1-C-(indol-3-yl)glycerol 3-phosphate; L-tryptophan and glyceraldehyde-3-phosphate-forming] | L-Serine + Indoleglycerol phosphate → H2O + L-Tryptophan + Glyceraldehyde3-phosphate | cytosol | 4.2.1.20 | - | -
L-Allothreonine acetaldehyde-lyase | L-Allothreonine ⇌ Glycine + Acetaldehyde | cytosol | 4.1.2.48, 4.1.2.49, 4.1.2.5 | NMLDCG_16240 | -
O-phospho-L-serine phosphohydrolase | H2O + phosphoserine → Phosphate + L-Serine | cytosol | 3.1.3.3 | NMLDCG_17365 | -
D-Glycerate:NAD+ 2-oxidoreductase | NAD + Glycerate ⇌ NADH + H+ + Hydroxypyruvate | cytosol | 1.1.1.26, 1.1.1.29, 1.1.1.81 | NMLDCG_01885 or NMLDCG_09515 | -
choline dehydrogenase | NAD + Choline ⇌ NADH + H+ + Betaine aldehyde | cytosol | 1.1.1.1 | NMLDCG_09135 or NMLDCG_11605 | -

Genes: NMLDCG_10125, NMLDCG_00895, NMLDCG_00890, NMLDCG_11155, NMLDCG_17665, NMLDCG_09510, NMLDCG_15485, NMLDCG_17670, NMLDCG_16355, NMLDCG_17365, NMLDCG_15245, NMLDCG_17985, NMLDCG_00670, NMLDCG_01595, NMLDCG_01885, NMLDCG_03075, NMLDCG_04010, NMLDCG_09515, NMLDCG_09550, NMLDCG_13570, NMLDCG_16930, NMLDCG_16240, NMLDCG_09135, NMLDCG_11605, NMLDCG_13580

Subsystem: Glycine, serine and threonine metabolism